One subsystem of KBase model GCF_000252445.1, a genome-scale metabolic model of Deinococcus gobiensis I-0: 3 reactions and 3 genes.
The model file names no subsystems; reactions are grouped by the subsystem or pathway that their identifiers have in BiGG, VMH, KEGG or MetaCyc, so a group may be only a fragment of its pathway.

1. UDP-N-acetylmuramate:L-alanine ligase (ADP-forming), EC 6.3.2.8
   ATP + L-Alanine + UDP-MurNAc => ADP + Phosphate + H+ + UDP-N-acetylmuramoyl-L-alanine  (cytosol)
   Genes: DGO_RS04240
   KEGG R03193

2. UDP-N-acetylmuramoyl-L-alanine:D-glutamate ligase(ADP-forming), EC 6.3.2.9
   ATP + D-Glutamate + UDP-N-acetylmuramoyl-L-alanine => ADP + Phosphate + H+ + UDP-N-acetylmuramoyl-L-alanyl-D-glutamate  (cytosol)
   Genes: DGO_RS11295
   KEGG R02783

3. glutamate racemase, EC 5.1.1.3
   L-Glutamate <=> D-Glutamate  (cytosol)
   Genes: DGO_RS02190
   KEGG R00260

Genes: DGO_RS04240, DGO_RS11295, DGO_RS02190

Subsystem: D-Glutamine and D-glutamate metabolism